One subsystem of XR_RA (itsamit/BovineGut), a genome-scale metabolic model of an organism or community that the file does not name: 3 reactions and 2 genes.
The model file names no subsystems; reactions are grouped by the subsystem or pathway that their identifiers have in BiGG, VMH, KEGG or MetaCyc, so a group may be only a fragment of its pathway.

1. ammonia NAD plus oxidoreductase, EC 1.7.1.10, 1.7.99.1
   H2O + NAD + NH3 ⇌ Hydroxylamine + NADH + 2 H+  (c0ra)
   Genes: fig|6666666.1104744.peg.545

2. reduced ferredoxin:dinitrogen oxidoreductase (ATP-hydrolysing), EC 1.18.6.1
   N2 + 16 H2O + 16 ATP + 8 Reducedferredoxin ⇌ 16 ADP + 16 Phosphate + 2 NH3 + 6 H+ + 8 Oxidizedferredoxin  (c0ra)
   Genes: fig|6666666.1104744.peg.2625

3. reduced ferredoxin:dinitrogen oxidoreductase (ATP-hydrolysing), EC 1.18.6.1
   N2 + 8 Reducedferredoxin + 16 ATP + 16 H2O → 6 H+ + 2 NH3 + 8 Oxidizedferredoxin + 16 ADP + 16 Phosphate + H2  (c0pr)
   Genes: unknown gene

Genes: fig|6666666.1104744.peg.545, fig|6666666.1104744.peg.2625

Subsystem: Nitrogen metabolism